Pertussis - Bordetella pertussis B1917
KEGG pathway bpet05133
Organism: Bordetella pertussis B1917 (Prokaryotes > Bacteria > Betaproteobacteria > Bordetella)
Genes are placed on KEGG's reference pathway by orthology. The organism may not use every step.
Class: Human Diseases > Infectious disease: bacterial

Interactions and regulation (reference wiring, genes placed by orthology)
- Key: -> activation, -| inhibition, => induced expression, =| repressed expression, --- binding, -+- dissociation, ..> indirect effect, -/- lost interaction, ... state change.
- Magnesium sulfate is linked to bvgS (relation type not given)
- bvgS -> bvgA (phosphorylation)
- Nicotinate is linked to bvgS (relation type not given)
- fimX/fim2/fim3 is linked to Heparin (relation type not given)
- fhaC -> fhaL/fhaS/fhaB
- fhaL/fhaS/fhaB is linked to Glycolipid (relation type not given)
- sphB1 -> fhaL/fhaS/fhaB
- the complex of cyaD + cyaB + cyaE -> cyaA (indirect effect)
- ATP is linked to cyaA (relation type not given)
- cyaA is linked to 3',5'-Cyclic AMP (relation type not given)
- cyaC -> cyaA

Genes
- prn (B1917_2793): pertactin [K12681]
- fimX (B1917_1178): fimbrial protein [K07345]
- fim2 (B1917_2728): serotype 2 fimbrial subunit [K07345]
- fim3 (B1917_1491): serotype 3 fimbrial subunit [K07345]
- fimC (B1917_1674): outer membrane usher protein [K07347]
- fimD (B1917_1675): fimbrial adhesin [K07347]
- fhaC (B1917_1676): hemolysin activator-like protein [K07326]
- sphB1 (B1917_0218): autotransporter subtilisin-like protease [K12688; EC 3.4.21.-]
- fhaL (B1917_0926): adhesin [K15125]
- fhaS (B1917_1185): adhesin [K15125]
- fhaB (B1917_1671): filamentous hemagglutinin/adhesin [K15125]
- cyaB (B1917_3062): cyclolysin secretion ATP-binding protein [K11004]
- cyaD (B1917_3061): cyclolysin secretion protein [K11003]
- cyaE (B1917_3060): cyclolysin secretion protein [K12340]
- cyaC (B1917_3064): cyclolysin-activating lysine-acyltransferase [K07389; EC 2.3.1.-]
- cyaA (B1917_3063): bifunctional hemolysin-adenylate cyclase [K22944; EC 4.6.1.1]
- brkA (B1917_3273): serum resistance protein [K12683]
- pagP (B1917_0828): palmitoyl transferase [K12973; EC 2.3.1.251]
- ptxA (B1917_3793): toxin subunit 1 [K11023; EC 2.4.2.-]
- ptxB (B1917_3794): toxin subunit 2 [K11024]
- ptxC (B1917_3797): toxin subunit 3 [K11025]
- ptxD (B1917_3795): toxin subunit 4 [K11026]
- ptxE (B1917_3796): toxin subunit 5 [K11027]
- bteA (B1917_3554): type III secretion toxin, effector [K15126]
- bvgS (B1917_1669): virulence sensor protein [K07679; EC 2.7.13.3]
- bvgA (B1917_1670): virulence factors transcription regulator [K07690]

Modules complete in this genome
- Pertussis pathogenicity signature, pertussis toxin (M00574)
- Pertussis pathogenicity signature, T1SS (M00575)
